iEint (maureencarey/paradigm): Fructose and mannose metabolism
Organism: an organism or community that the file does not name
3 reactions and 2 genes.
The model file names no subsystems; reactions are grouped by the subsystem or pathway that their identifiers have in BiGG, VMH, KEGG or MetaCyc, so a group may be only a fragment of its pathway.

1. Mannose 1 phosphate guanylyltransferase, EC 2.7.7.13
   GTP + H+ + D-Mannose 1-phosphate → GDP-D-mannose + Diphosphate  (cytoplasm)

2. D sorbitol reductase, EC 1.1.1.2, 1.1.1.21, 1.1.1.72, 1.1.1.19
   D-Glucose + H+ + NADPH → NADP+ + D-Sorbitol  (cytoplasm)

3. D Fructose 1 phosphate D glyceraldehyde 3 phosphate lyase, EC 4.1.2.13
   D-Fructose 1-phosphate → Dihydroxyacetone phosphate + D-Glyceraldehyde  (cytoplasm)
   Genes: Eint_010110 or Eint_031500